KBase model GCF_000756615.1: Transport, Inner Membrane
Organism: Paenibacillus durus
44 reactions and 100 genes.
The model file names no subsystems; reactions are grouped by the subsystem or pathway that their identifiers have in BiGG, VMH, KEGG or MetaCyc, so a group may be only a fragment of its pathway.

1. ornithine transport via ABC system (rxn05156_c0), EC 3.6.3.21
   H2O [cytosol] + ATP [cytosol] + Ornithine [extracellular space] -> ADP [cytosol] + Phosphate [cytosol] + Ornithine [cytosol] + H+ [cytosol]
   Genes: PDUR_RS22830

2. Cob(1)alamin transport via ABC system (rxn10147_c0), EC 3.6.3.33
   H2O [cytosol] + ATP [cytosol] + Cbl [extracellular space] -> ADP [cytosol] + Phosphate [cytosol] + H+ [cytosol] + Cbl [cytosol]
   Genes: PDUR_RS23835 and PDUR_RS11345 and PDUR_RS23800 and PDUR_RS06880

3. D-glucosamine transport via PEP:Pyr PTS (rxn05569_c0)
   Phosphoenolpyruvate [cytosol] + GLUM [extracellular space] <-> Pyruvate [cytosol] + D-Glucosamine phosphate [cytosol]
   Genes: PDUR_RS08820 and PDUR_RS12020 and PDUR_RS08825

4. D-fructose transport via PEP:Pyr PTS (rxn05560_c0)
   Phosphoenolpyruvate [cytosol] + D-Fructose [extracellular space] <-> Pyruvate [cytosol] + D-fructose-1-phosphate [cytosol]
   Genes: PDUR_RS12020 and PDUR_RS16245 and PDUR_RS06760 and PDUR_RS10020 and PDUR_RS08820 and PDUR_RS08825 and PDUR_RS10030

5. mannitol transport via PEP:Pyr PTS (rxn05617_c0)
   Phosphoenolpyruvate [cytosol] + D-Mannitol [extracellular space] <-> Pyruvate [cytosol] + D-mannitol-1-phosphate [cytosol]
   Genes: PDUR_RS12020 and PDUR_RS08220 and PDUR_RS08820 and PDUR_RS08825 and PDUR_RS08210

6. maltose transport via PEP:Pyr PTS (rxn05607_c0)
   Phosphoenolpyruvate [cytosol] + Maltose [extracellular space] <-> Pyruvate [cytosol] + maltose-6-phosphate [cytosol]
   Genes: PDUR_RS08820 and PDUR_RS08825 and PDUR_RS12020 and PDUR_RS20405

7. sucrose transport via PEP:Pyr PTS (rxn05655_c0)
   Phosphoenolpyruvate [cytosol] + Sucrose [extracellular space] <-> Pyruvate [cytosol] + 6-Phosphosucrose [cytosol]
   Genes: PDUR_RS19465 and PDUR_RS12020 and PDUR_RS14160 and PDUR_RS07855 and PDUR_RS08820 and PDUR_RS08825

8. Galactitol transport via PEP:Pyr PTS (rxn05567_c0)
   Phosphoenolpyruvate [cytosol] + Dulcose [extracellular space] <-> Pyruvate [cytosol] + Galactitol 1-phosphate [cytosol]
   Genes: PDUR_RS08820 and PDUR_RS12020 and PDUR_RS08825

9. N-Acetyl-D-glucosamine transport via PEP:Pyr PTS (rxn05485_c0)
   Phosphoenolpyruvate [cytosol] + N-Acetyl-D-glucosamine [extracellular space] <-> Pyruvate [cytosol] + N-Acetyl-D-glucosamine 6-phosphate [cytosol]
   Genes: PDUR_RS12015 and PDUR_RS08825 and PDUR_RS12020 and PDUR_RS08820

10. arbutin transport via PEP:Pyr PTS (rxn05501_c0)
   Phosphoenolpyruvate [cytosol] + Ursin [extracellular space] <-> Pyruvate [cytosol] + Arbutin-6P [cytosol]
   Genes: PDUR_RS08820 and PDUR_RS12020 and PDUR_RS18605 and PDUR_RS08825

11. D-sorbitol transport via PEP:Pyr PTS (rxn10184_c0)
   Phosphoenolpyruvate [cytosol] + Sorbitol [extracellular space] <-> Pyruvate [cytosol] + Sorbitol 6-phosphate [cytosol]
   Genes: PDUR_RS08820 and PDUR_RS12020 and PDUR_RS08825

12. D-mannose transport via PEP:Pyr PTS (rxn05610_c0)
   Phosphoenolpyruvate [cytosol] + D-Mannose [extracellular space] <-> Pyruvate [cytosol] + D-mannose-6-phosphate [cytosol]
   Genes: PDUR_RS10035 or (PDUR_RS12020 and PDUR_RS10025 and PDUR_RS10020 and PDUR_RS08820 and PDUR_RS08825 and PDUR_RS10030 and PDUR_RS02490)

13. D-glucose transport via PEP:Pyr PTS (rxn05226_c0)
   D-Glucose [extracellular space] + Phosphoenolpyruvate [cytosol] <-> Pyruvate [cytosol] + D-glucose-6-phosphate [cytosol]
   Genes: PDUR_RS08815 or (PDUR_RS08820 and PDUR_RS08825 and PDUR_RS08815 and PDUR_RS12020) or PDUR_RS20405

14. trehalose transport via PEP:Pyr PTS (rxn02005_c0)
   Phosphoenolpyruvate [cytosol] + TRHL [extracellular space] <-> Pyruvate [cytosol] + Trehalose 6-phosphate [cytosol]
   Genes: PDUR_RS11405 and PDUR_RS12020 and PDUR_RS08820 and PDUR_RS08825

15. ATP phosphohydrolase (glycerol-3-phosphate-importing) (rxn05158_c0), EC 3.6.3.20, 7.6.2.j
   H2O [cytosol] + ATP [cytosol] + Glycerol-3-phosphate [extracellular space] -> ADP [cytosol] + Phosphate [cytosol] + H+ [cytosol] + Glycerol-3-phosphate [cytosol]
   Genes: PDUR_RS08430 or (PDUR_RS11575 and PDUR_RS10060) or PDUR_RS10055 or PDUR_RS10050

16. nonpolar-amino-acid-transporting ATPase (rxn05161_c0), EC 3.6.3.22
   H2O [cytosol] + ATP [cytosol] + L-Leucine [extracellular space] -> ADP [cytosol] + Phosphate [cytosol] + H+ [cytosol] + L-Leucine [cytosol]
   Genes: PDUR_RS06820 or PDUR_RS06825 or PDUR_RS06810 or PDUR_RS06815 or PDUR_RS06805

17. L-arabinose transport via proton symport (rxn05500_c0)
   H+ [extracellular space] + L-Arabinose [extracellular space] <-> H+ [cytosol] + L-Arabinose [cytosol]
   Genes: PDUR_RS08320

18. nonpolar-amino-acid-transporting ATPase (rxn05219_c0), EC 3.6.3.22
   H2O [cytosol] + ATP [cytosol] + L-Methionine [extracellular space] -> ADP [cytosol] + Phosphate [cytosol] + L-Methionine [cytosol] + H+ [cytosol]
   Genes: PDUR_RS25205 and PDUR_RS18060 and PDUR_RS07145 and PDUR_RS06150 and PDUR_RS06140 and PDUR_RS18050 and PDUR_RS25200 and PDUR_RS07160

19. ethanesulfonate transport via ABC system (rxn05552_c0)
   H2O [cytosol] + ATP [cytosol] + ethanesulfonate [extracellular space] -> ADP [cytosol] + Phosphate [cytosol] + H+ [cytosol] + ethanesulfonate [cytosol]
   Genes: PDUR_RS01480 and PDUR_RS16330 and PDUR_RS14575 and PDUR_RS01170 and PDUR_RS09535

20. ATP phosphohydrolase (taurine-importing) (rxn05172_c0), EC 3.6.3.36, 3.A.1.17.-
   H2O [cytosol] + ATP [cytosol] + Taurine [extracellular space] -> ADP [cytosol] + Phosphate [cytosol] + H+ [cytosol] + Taurine [cytosol]
   Genes: (PDUR_RS01480 and PDUR_RS16330 and PDUR_RS14575 and PDUR_RS01170 and PDUR_RS09535) or PDUR_RS12780

21. spermidine transport via ABC system (rxn05175_c0), EC 3.6.3.31
   H2O [cytosol] + ATP [cytosol] + Spermidine [extracellular space] -> ADP [cytosol] + Phosphate [cytosol] + H+ [cytosol] + Spermidine [cytosol]
   Genes: PDUR_RS25490 and PDUR_RS06200 and PDUR_RS03575 and PDUR_RS21905 and PDUR_RS21900 and PDUR_RS25500 and PDUR_RS25495 and PDUR_RS11565

22. D-xylose transport in via proton symport (rxn05671_c0)
   H+ [extracellular space] + Xylose [extracellular space] <-> H+ [cytosol] + Xylose [cytosol]
   Genes: PDUR_RS08320 or PDUR_RS08100

23. D-methionine transport via ABC system (rxn05183_c0), EC 7.4.2.j
   H2O [cytosol] + ATP [cytosol] + D-Methionine [extracellular space] -> ADP [cytosol] + Phosphate [cytosol] + H+ [cytosol] + D-Methionine [cytosol]
   Genes: PDUR_RS25205 and PDUR_RS07145 and PDUR_RS18060 and PDUR_RS06140 and PDUR_RS06150 and PDUR_RS18050 and PDUR_RS25200 and PDUR_RS07160

24. ATP phosphohydrolase (polar-amino-acid-importing) (rxn05151_c0), EC 3.6.3.21
   H2O [cytosol] + ATP [cytosol] + L-Lysine [extracellular space] -> ADP [cytosol] + Phosphate [cytosol] + L-Lysine [cytosol] + H+ [cytosol]
   Genes: PDUR_RS22830

25. putrescine transport via ABC system (rxn05163_c0), EC 3.6.3.31
   H2O [cytosol] + ATP [cytosol] + Putrescine [extracellular space] -> ADP [cytosol] + Phosphate [cytosol] + H+ [cytosol] + Putrescine [cytosol]
   Genes: PDUR_RS25490 and PDUR_RS06200 and PDUR_RS03575 and PDUR_RS21905 and PDUR_RS21900 and PDUR_RS25500 and PDUR_RS25495 and PDUR_RS11565

26. L-arabinose transport via ABC system (rxn05173_c0)
   H2O [cytosol] + ATP [cytosol] + L-Arabinose [extracellular space] -> ADP [cytosol] + Phosphate [cytosol] + H+ [cytosol] + L-Arabinose [cytosol]
   Genes: (PDUR_RS06215 and PDUR_RS06220 and PDUR_RS07195 and PDUR_RS15735 and PDUR_RS19570 and PDUR_RS02830 and PDUR_RS06375 and PDUR_RS09890 and PDUR_RS15740 and PDUR_RS19575 and PDUR_RS11140 and PDUR_RS06225 and PDUR_RS09895 and PDUR_RS06370 and PDUR_RS21850 and PDUR_RS06380) or PDUR_RS00710

27. ATP phosphohydrolase (disaccharide-importing) (rxn05608_c0), EC 3.6.3.18
   H2O [cytosol] + ATP [cytosol] + Amylotriose [extracellular space] -> ADP [cytosol] + Phosphate [cytosol] + H+ [cytosol] + Amylotriose [cytosol]
   Genes: PDUR_RS17340 and PDUR_RS07705 and PDUR_RS23655 and PDUR_RS23650 and PDUR_RS17345 and PDUR_RS23660 and PDUR_RS17335 and PDUR_RS12620 and PDUR_RS12615 and PDUR_RS12625 and PDUR_RS21845 and PDUR_RS11825 and PDUR_RS10195 and PDUR_RS07710 and PDUR_RS07715

28. D-galactose transport in via proton symport (rxn05566_c0)
   H+ [extracellular space] + Galactose [extracellular space] <-> H+ [cytosol] + Galactose [cytosol]
   Genes: PDUR_RS08320

29. Maltose-ABC transport (rxn05170_c0), EC 3.6.3.18, 3.6.3.19, 3.A.1.1.-
   H2O [cytosol] + ATP [cytosol] + Maltose [extracellular space] -> ADP [cytosol] + Phosphate [cytosol] + H+ [cytosol] + Maltose [cytosol]
   Genes: (PDUR_RS06215 and PDUR_RS06220 and PDUR_RS07195 and PDUR_RS15735 and PDUR_RS19570 and PDUR_RS02830 and PDUR_RS06375 and PDUR_RS09890 and PDUR_RS15740 and PDUR_RS19575 and PDUR_RS11140 and PDUR_RS06225 and PDUR_RS09895 and PDUR_RS06370 and PDUR_RS21850 and PDUR_RS06380) or PDUR_RS00710 or (PDUR_RS17340 and PDUR_RS07705 and PDUR_RS23655 and PDUR_RS23650 and PDUR_RS17345 and PDUR_RS23660 and PDUR_RS17335 and PDUR_RS12620 and PDUR_RS12615 and PDUR_RS12625 and PDUR_RS21845 and PDUR_RS11825 and PDUR_RS10195 and PDUR_RS07710 and PDUR_RS07715)

30. Isethionate transport via ABC system (rxn05594_c0)
   H2O [cytosol] + ATP [cytosol] + Isethionate [extracellular space] -> ADP [cytosol] + Phosphate [cytosol] + H+ [cytosol] + Isethionate [cytosol]
   Genes: PDUR_RS01480 and PDUR_RS16330 and PDUR_RS14575 and PDUR_RS01170 and PDUR_RS09535

31. butanesulfonate transport via ABC system (rxn05512_c0)
   H2O [cytosol] + ATP [cytosol] + butanesulfonate [extracellular space] -> ADP [cytosol] + Phosphate [cytosol] + H+ [cytosol] + butanesulfonate [cytosol]
   Genes: PDUR_RS01480 and PDUR_RS16330 and PDUR_RS14575 and PDUR_RS01170 and PDUR_RS09535

32. Glycine betaine transport via ABC system (rxn05181_c0), EC 3.A.1.12.-
   H2O [cytosol] + ATP [cytosol] + BET [extracellular space] -> ADP [cytosol] + Phosphate [cytosol] + H+ [cytosol] + BET [cytosol]
   Genes: (PDUR_RS21695 and PDUR_RS21690 and PDUR_RS21685) or PDUR_RS07900 or PDUR_RS07895 or PDUR_RS21695

33. formate transport in via proton symport (rxn05559_c0)
   Formate [extracellular space] + H+ [extracellular space] <-> Formate [cytosol] + H+ [cytosol]
   Genes: PDUR_RS24645

34. nonpolar-amino-acid-transporting ATPase (rxn05165_c0), EC 3.6.3.22
   H2O [cytosol] + ATP [cytosol] + L-Proline [extracellular space] -> ADP [cytosol] + Phosphate [cytosol] + H+ [cytosol] + L-Proline [cytosol]
   Genes: PDUR_RS07900 or PDUR_RS07895

35. manganese transport in via proton symport (rxn05618_c0), EC 2.A.55.-.-
   Mn2+ [extracellular space] + H+ [extracellular space] -> Mn2+ [cytosol] + H+ [cytosol]
   Genes: PDUR_RS14325

36. Crotono-betaine ABC transport (rxn05192_c0)
   H2O [cytosol] + ATP [cytosol] + crotonobetaine [extracellular space] -> ADP [cytosol] + Phosphate [cytosol] + H+ [cytosol] + crotonobetaine [cytosol]
   Genes: PDUR_RS21695 and PDUR_RS21690 and PDUR_RS21685

37. sulfoacetate transport via ABC system (rxn05656_c0)
   H2O [cytosol] + ATP [cytosol] + Sulfoacetate [extracellular space] -> ADP [cytosol] + Phosphate [cytosol] + H+ [cytosol] + Sulfoacetate [cytosol]
   Genes: PDUR_RS01480 and PDUR_RS16330 and PDUR_RS14575 and PDUR_RS01170 and PDUR_RS09535

38. maltohexaose transport via ABC system (rxn10174_c0)
   H2O [cytosol] + ATP [cytosol] + Maltohexaose [extracellular space] -> ADP [cytosol] + Phosphate [cytosol] + H+ [cytosol] + Maltohexaose [cytosol]
   Genes: (PDUR_RS17340 and PDUR_RS23655 and PDUR_RS12620 and PDUR_RS10195 and PDUR_RS07710) or (PDUR_RS23660 and PDUR_RS17335 and PDUR_RS12625 and PDUR_RS21845 and PDUR_RS11825 and PDUR_RS07715) or (PDUR_RS23650 and PDUR_RS07705 and PDUR_RS17345 and PDUR_RS12615)

39. nonpolar-amino-acid-transporting ATPase (rxn05179_c0), EC 3.6.3.22
   H2O [cytosol] + ATP [cytosol] + L-Isoleucine [extracellular space] -> ADP [cytosol] + Phosphate [cytosol] + H+ [cytosol] + L-Isoleucine [cytosol]
   Genes: PDUR_RS06820 or PDUR_RS06825 or PDUR_RS06810 or PDUR_RS06815 or PDUR_RS06805

40. methanesulfonate transport via ABC system (rxn05621_c0)
   H2O [cytosol] + ATP [cytosol] + methanesulfonate [extracellular space] -> ADP [cytosol] + Phosphate [cytosol] + H+ [cytosol] + methanesulfonate [cytosol]
   Genes: PDUR_RS01480 and PDUR_RS16330 and PDUR_RS14575 and PDUR_RS01170 and PDUR_RS09535

41. ATP phosphohydrolase (polar-amino-acid-importing) (rxn05155_c0), EC 3.6.3.21, 7.4.2.1
   H2O [cytosol] + ATP [cytosol] + L-Glutamine [extracellular space] -> ADP [cytosol] + Phosphate [cytosol] + L-Glutamine [cytosol] + H+ [cytosol]
   Genes: PDUR_RS03615

42. nonpolar-amino-acid-transporting ATPase (rxn05168_c0), EC 3.6.3.22
   H2O [cytosol] + ATP [cytosol] + L-Valine [extracellular space] -> ADP [cytosol] + Phosphate [cytosol] + H+ [cytosol] + L-Valine [cytosol]
   Genes: PDUR_RS06820 or PDUR_RS06825 or PDUR_RS06810 or PDUR_RS06815 or PDUR_RS06805

43. Lactose transport via proton symport (rxn10169_c0)
   H+ [extracellular space] + LACT [extracellular space] <-> H+ [cytosol] + LACT [cytosol]
   Genes: PDUR_RS04235

44. D-Glucose-ABC transport (rxn05147_c0), EC 7.5.2.-
   H2O [cytosol] + ATP [cytosol] + D-Glucose [extracellular space] -> ADP [cytosol] + Phosphate [cytosol] + D-Glucose [cytosol] + H+ [cytosol]
   Genes: (PDUR_RS06215 and PDUR_RS06220 and PDUR_RS07195 and PDUR_RS02830 and PDUR_RS19570 and PDUR_RS15735 and PDUR_RS09890 and PDUR_RS06375 and PDUR_RS19575 and PDUR_RS15740 and PDUR_RS11140 and PDUR_RS06225 and PDUR_RS09895 and PDUR_RS06370 and PDUR_RS21850 and PDUR_RS06380) or PDUR_RS00710